KBase model GCF_000550805.1: Alternate Carbon Metabolism
Organism: Corynebacterium vitaeruminis DSM 20294
3 reactions and 4 genes.
The model file names no subsystems; reactions are grouped by the subsystem or pathway that their identifiers have in BiGG, VMH, KEGG or MetaCyc, so a group may be only a fragment of its pathway.

1. Acetyl-CoA:maltose O-acetyltransferase (rxn01133_c0), EC 2.3.1.79
   Acetyl-CoA + Maltose → CoA + Acetyl-maltose  (cytosol)
   Genes: B843_RS00560 and B843_RS08595
   KEGG R06251

2. Arbutin 6-phosphate glucohydrolase (rxn08025_c0), EC 3.2.1.86
   H2O + Arbutin-6P ⇌ D-glucose-6-phosphate + Quinol  (cytosol)
   Genes: B843_RS01335

3. Amylomaltase (maltohexaose) (rxn08129_c0), EC 2.4.1.25
   Maltose + Maltohexaose ⇌ D-Glucose + Maltoheptaose  (cytosol)
   Genes: B843_RS09680